Pseudomonas_aeruginosa_H5708_SEED_model (liaochen1988/Source_code_for_Pseudomonas_Metabolomics_Paper): Biotin metabolism
Organism: Pseudomonas aeruginosa
4 reactions and 4 genes.
The model file names no subsystems; reactions are grouped by the subsystem or pathway that their identifiers have in BiGG, VMH, KEGG or MetaCyc, so a group may be only a fragment of its pathway.

reaction | equation | compartment | EC | gene rule | PMID
Biotinyl-5'-AMP:apo-[carboxylase] ligase (AMP-forming) | Biotinyl-5-AMP + Apo-[carboxylase] <=> AMP + H+ + Holo-[carboxylase] | cytosol_0 | 6.3.4.10, 6.3.4.11, 6.3.4.15 | fig|287.6619.peg.541 or fig|287.6619.peg.2994 | -
Biotin:CoA ligase (AMP-forming) | PPi + Biotinyl-5-AMP => ATP + BIOT | cytosol_0 | 6.2.1.11, 6.3.4.10, 6.3.4.11 | fig|287.6619.peg.541 or fig|287.6619.peg.2994 | -
6 Carboxyhexanoyl CoA L alanine C carboxyhexanoyltransferase decarboxylating | L-Alanine + H+ + Pimeloyl-CoA => CoA + CO2 + 8-Amino-7-oxononanoate | cytosol_0 | 2.3.1.47 | fig|287.6619.peg.549 | -
S-Adenosyl-L-methionine:8-amino-7-oxononanoate aminotransferase | S-Adenosyl-L-methionine + 8-Amino-7-oxononanoate <=> 7-8-Diaminononanoate + S-Adenosyl-4-methylthio-2-oxobutanoate | cytosol_0 | 2.6.1.62 | fig|287.6619.peg.463 | -

Genes: fig|287.6619.peg.541, fig|287.6619.peg.2994, fig|287.6619.peg.463, fig|287.6619.peg.549